One subsystem of AGORA2 Clostridium butyricum 5521, a genome-scale metabolic model of Clostridium butyricum 5521, version 2.01: 5 reactions and 10 genes.

reaction | equation | compartment | EC | gene rule | PMID
N-Acetyl-D-galactosaminyl-(N-acetylneuraminyl)-D-galactosyl-D-glucosylceramide Hydrolase | N-Acetyl-D-galactosaminyl-1,4-beta-N-acetylneuraminyl-2,3-alpha-D- galactosyl-1,4-beta-D-glucosylceramide + H2O <=> N-acetylneuraminate + GA2 | cytosol | - | CBY_RS13515 or CBY_RS02735 or WP_003413039.1 or CBY_RS07240 or CBY_RS17720 | -
(N-Acetylneuraminyl)-D-galactosyl-D-glucosylceramide hydrolase | beta-D-Galactosyl-1,4-beta-D-glucosylceramide + N-acetylneuraminate <=> alpha-N-acetylneuraminosyl-(2->3)-beta-D-galactosyl-(1->4)-beta-D-glucosylceramide(1-) + H2O | cytosol | - | CBY_RS07240 or CBY_RS17720 or WP_003413039.1 or CBY_RS13515 or CBY_RS02735 | -
beta-D-Galactosyl-1,4-beta-D-glucosylceramide galactohydrolase | beta-D-Galactosyl-1,4-beta-D-glucosylceramide + H2O <=> D-Galactose + D-glucosyl-N-acylsphingosine | cytosol | - | CBY_RS17620 or WP_035789674.1 or WP_003408356.1 or CBY_RS08275 or CBY_RS08250 | -
beta-D-Galactosyl-1,4-beta-D-glucosylceramide galactohydrolase | beta-D-Galactosyl-1,4-beta-D-glucosylceramide + H2O <=> beta D-Galactose + D-glucosyl-N-acylsphingosine | cytosol | - | CBY_RS17620 or CBY_RS08250 or CBY_RS08275 or WP_003408356.1 or WP_035789674.1 | -
Sialidase, Cytosol (Neu2) | N-acetylneuraminosyl-D-galactosyl-N-acetyl-D-galactosaminyl-(N-acetylneuraminosyl)-D-galactosyl-D-glucosylceramide dianion + H2O => N-acetylneuraminate + ganglioside GM1 | cytosol | - | CBY_RS17720 or CBY_RS07240 or CBY_RS13515 or CBY_RS02735 or WP_003413039.1 | -

Subsystem: Sphingolipid metabolism